Reactions with no subsystem in Escherichia coli O139:H28 (strain E24377A / ETEC) (part 6 of 7)
Subsystem of Path2Models BMID000000141502, a genome-scale metabolic model of Escherichia coli O139:H28 (strain E24377A / ETEC). It holds 979 reactions and 763 genes.

- diphosphate(3-) + AMP + acyl-CoA <=> CoA + ATP + oleate in the intracellular. MNXR22988_i (EC 6.2.1.3), encoded by MetaCyc_GH7P_337_MONOMER or MetaCyc_GH7P_3423_MONOMER or MetaCyc_GH7P_2016_MONOMER.
- H2O + an all-trans-retinyl ester <=> oleate + all-trans-retinol in the intracellular. MNXR22237_i (EC 3.1.1.1), encoded by MetaCyc_GH7P_3866_MONOMER.
- diphosphate(3-) + AMP + oleoyl-CoA(4-) <=> CoA + ATP + oleate in the intracellular. MNXR2010_i (EC 6.2.1.3), encoded by MetaCyc_GH7P_337_MONOMER or MetaCyc_GH7P_3423_MONOMER or MetaCyc_GH7P_2016_MONOMER.
- diphosphate(3-) + (Z)-15-tetracosenoyl-CoA + AMP <=> CoA + ATP + nervonate in the intracellular. MNXR55353_i (EC 6.2.1.3), encoded by MetaCyc_GH7P_337_MONOMER or MetaCyc_GH7P_3423_MONOMER or MetaCyc_GH7P_2016_MONOMER.
- diphosphate(3-) + AMP + octanoyl-CoA(4-) <=> CoA + ATP + octanoate in the intracellular. MNXR2041_i (EC 6.2.1.2, 6.2.1.3), encoded by MetaCyc_GH7P_337_MONOMER or MetaCyc_GH7P_3423_MONOMER.
- phytenate: C20H37O2 + ATP + CoA <=> phytenoyl-CoA: C41H68N7O17P3S + AMP + diphosphate(3-) in the intracellular. RXN66-480, encoded by MetaCyc_GH7P_337_MONOMER or MetaCyc_GH7P_3423_MONOMER or MetaCyc_GH7P_2016_MONOMER.
- pristanate + CoA + ATP <=> pristanoyl-CoA + diphosphate(3-) + AMP in the intracellular. RXN66-484, encoded by MetaCyc_GH7P_337_MONOMER or MetaCyc_GH7P_3423_MONOMER.
- 2 diphosphate(3-) + c-di-GMP(2-) <=> 2 GTP in the intracellular. GTP:GTP guanylyltransferase (EC 2.7.7.65), encoded by MetaCyc_GH7P_410_MONOMER or MetaCyc_GH7P_829_MONOMER or MetaCyc_GH7P_899_MONOMER or MetaCyc_GH7P_1136_MONOMER or MetaCyc_GH7P_1666_MONOMER or MetaCyc_GH7P_1709_MONOMER or MetaCyc_GH7P_1994_MONOMER or MetaCyc_GH7P_1995_MONOMER or MetaCyc_GH7P_2172_MONOMER or MetaCyc_GH7P_2665_MONOMER.
- diphosphate(3-) + AMP + 3-[(3aS,4S,7aS)-7a-methyl-1,5-dioxo-octahydro-1H-inden-4-yl]propanoyl-CoA <=> CoA + ATP + 9,17-dioxo-1,2,3,4,10,19-hexanorandrostan-5-oate in the intracellular. MNXR22341_i (EC 6.2.1.3), encoded by MetaCyc_GH7P_337_MONOMER or MetaCyc_GH7P_3423_MONOMER or MetaCyc_GH7P_2016_MONOMER.
- 2 H(+) + diphosphate(3-) + AMP + a [tRNAIle2]-2-lysidine34 <=> a [tRNAIle2]-cytidine34 + ATP + L-lysinium(1+) in the intracellular. MNXR63196_i (EC 6.3.4.19), encoded by MetaCyc_GH7P_190_MONOMER.
- 2 H(+) + 3-oxocholest-4-en-26-oate + CoA + ATP <=> diphosphate(3-) + AMP + 3-oxocholest-4-en-26-oyl-CoA in the intracellular. MNXR62670_i (EC 6.2.1.3), encoded by MetaCyc_GH7P_337_MONOMER or MetaCyc_GH7P_3423_MONOMER or MetaCyc_GH7P_2016_MONOMER.
- diphosphate(3-) + AMP + L-carnitinyl-CoA <=> CoA + (R)-carnitine + ATP in the intracellular. MNXR62007_i (EC 6.2.1.-), encoded by MetaCyc_GH7P_39_MONOMER.
- 4-(trimethylammonio)butanoate + L-carnitinyl-CoA <=> (R)-carnitine + gamma-butyrobetainyl-CoA in the intracellular. MNXR63868_i (EC 2.8.3.-), encoded by MetaCyc_GH7P_40_MONOMER.
- crotonobetainyl-CoA + AH2 <=> gamma-butyrobetainyl-CoA + an oxidized electron acceptor in the intracellular. MNXR61909_i (EC 1.3.99.-), encoded by MetaCyc_GH7P_41_MONOMER.
- pyruvate + AH2 <=> (S)-lactate + an oxidized electron acceptor in the intracellular. MNXR62000_i, encoded by MetaCyc_GH7P_4086_MONOMER.
- 2 H(+) + ascorbate + an oxidized electron acceptor <=> AH2 + Ascorbate radical in the intracellular. MNXR62255_i, no gene assigned.
- AH2 + 3'-ketolactose <=> an oxidized electron acceptor + alpha-lactose in the intracellular. MNXR62003_i (EC 1.1.99.13), no gene assigned.
- H(+) + ascorbate + L-dehydroascorbate <=> 2 Ascorbate radical in the intracellular. MNXR57496_i (EC 1.11.1.11), no gene assigned.
- 2 H2O + 2 Ascorbate radical <=> 2 H(+) + 2 ascorbate + hydrogen peroxide in the intracellular. MNXR56782_i (EC 1.11.1.11), no gene assigned.
- H(+) + 2 ascorbate + hydrogen peroxide <=> ascorbate + 2 H2O + L-dehydroascorbate in the intracellular. MNXR22154_i (EC 1.11.1.11), no gene assigned.
- H(+) + H2O + L-dehydroascorbate <=> dehydroascorbate (bicyclic form) in the intracellular. MNXR22392_i, no gene assigned.
- H(+) + 2,3-diketogulonate <=> dehydroascorbate (bicyclic form) in the intracellular. MNXR22391_i, no gene assigned.
- 3 H(+) + cyclic-2,3-O-oxalyl-L-threonate <=> dehydroascorbate (bicyclic form) in the intracellular. MNXR22397_i, no gene assigned.
- 3 H(+) + L-threonate + oxalate(2-) <=> hydrogen peroxide + dehydroascorbate (bicyclic form) in the intracellular. MNXR22393_i, no gene assigned.
- H(+) + diphosphate(3-) + GTP <=> H(+) + guanosine 3'-diphosphate 5'-triphosphate + H2O in the intracellular. MNXR63945_i (EC 3.1.7.2), encoded by MetaCyc_GH7P_4129_MONOMER.
- diphosphate(3-) + a uridylylated PII protein <=> a PII protein + UTP (3-) in the intracellular. MNXR24870_i (EC 2.7.7.59), encoded by MetaCyc_GH7P_169_MONOMER.
- H2O + dATP <=> H(+) + diphosphate(3-) + dAMP in the intracellular. MNXR3900_i (EC 3.6.1.-), encoded by MetaCyc_GH7P_2080_MONOMER.
- ATP + messenger RNA <=> diphosphate(3-) + messenger RNA in the intracellular. MNXR62071_i (EC 2.7.7.19), encoded by MetaCyc_GH7P_146_MONOMER.
- H(+) + an apo glycine-cleavage complex H protein + lipoate + ATP <=> diphosphate(3-) + AMP + a [glycine-cleavage complex H protein] N6-lipoyl-L-lysine in the intracellular. MNXR24114_i (EC 2.7.7.63), encoded by MetaCyc_GH7P_4964_MONOMER.
- AMP + a [glycine-cleavage complex H protein] N6-lipoyl-L-lysine <=> an apo glycine-cleavage complex H protein + lipoyl-AMP(1-) in the intracellular. MNXR62758_i (EC 2.7.7.63), encoded by MetaCyc_GH7P_4964_MONOMER.
- AMP + a [lipoyl-carrier protein] N6-lipoyl-L-lysine <=> lipoyl-AMP(1-) + lipoylprotein in the intracellular. MNXR63595_i (EC 2.7.7.63), encoded by MetaCyc_GH7P_4964_MONOMER.
- H2O + a [lipoyl-carrier protein] N6-lipoyl-L-lysine <=> lipoate + lipoylprotein in the intracellular. MNXR62751_i (EC 3.5.1.-), no gene assigned.
- a [lipoyl-carrier protein] N6-lipoyl-L-lysine + glycine cleavage system lipoyl carrier <=> a [glycine-cleavage complex H protein] N6-lipoyl-L-lysine + lipoylprotein in the intracellular. MNXR62752_i (EC 2.3.1.200), no gene assigned.
- diphosphate(3-) + AMP + OPC8-CoA <=> CoA + ATP + 3-oxo-2-(cis-2'-pentenyl)-cyclopentane-1-octanoate in the intracellular. MNXR37323_i (EC 6.2.1.-), no gene assigned.
- H(+) + a 1,2-diacylglycerol-3-phosphate + CTP(3-) <=> diphosphate(3-) + a CDP-2,3,4-saturated-diacylglycerol in the intracellular. MNXR63932_i (EC 2.7.7.41), encoded by MetaCyc_GH7P_177_MONOMER or MetaCyc_GH7P_1578_MONOMER.
- H2O + oligonucleotide <=> a nucleoside monophosphate in the intracellular. MNXR61639_i (EC 3.1.13.3), encoded by MetaCyc_GH7P_4700_MONOMER.
- DNA + an alkylated nucleobase <=> an alkylated DNA + H2O in the intracellular. MNXR61738_i (EC 3.2.2.21), encoded by MetaCyc_GH7P_2345_MONOMER.
- DNA + 2,6-diamino-5-formamido-4-hydroxypyrimidine <=> a DNA containing ring-opened 7-methylguanine + H2O in the intracellular. MNXR36914_i (EC 3.2.2.23), encoded by MetaCyc_GH7P_4113_MONOMER.
- double-stranded DNA <=> a 5' phosphodinucleotide + a 5'-phosphooligonucleotide in the intracellular. MNXR61645_i (EC 3.1.21.1), encoded by MetaCyc_GH7P_4338_MONOMER or MetaCyc_GH7P_3271_MONOMER.
- double-stranded DNA <=> a 5'-phosphooligonucleotide in the intracellular. MNXR63859_i (EC 3.1.11.5), encoded by MetaCyc_GH7P_3122_MONOMER or MetaCyc_GH7P_3123_MONOMER or MetaCyc_GH7P_3125_MONOMER.
- ATP + double-stranded DNA <=> a negatively supercoiled DNA + ADP + phosphate in the intracellular. MNXR61838_i (EC 5.99.1.3), encoded by MetaCyc_GH7P_2508_MONOMER or MetaCyc_GH7P_4185_MONOMER.
- a negatively supercoiled DNA <=> a relaxed DNA in the intracellular. MNXR20040_i (EC 5.99.1.2), encoded by MetaCyc_GH7P_3468_MONOMER or MetaCyc_GH7P_3475_MONOMER or MetaCyc_GH7P_1462_MONOMER or MetaCyc_GH7P_1971_MONOMER.
- a polycistronic tRNA precursor <=> a polycistronic tRNA precursor + a tRNA precursor with a 5' extension and a long 3' trailer in the intracellular. MNXR24306_i (EC 3.1.26.12), encoded by MetaCyc_GH7P_1198_MONOMER or MetaCyc_GH7P_1848_MONOMER or MetaCyc_GH7P_3707_MONOMER or MetaCyc_GH7P_3989_MONOMER.
- 2 H2O + acetaldehyde <=> hydrogen peroxide + ethanol in the intracellular. MNXR1047_i (EC 1.11.1.6), encoded by MetaCyc_GH7P_1938_MONOMER or MetaCyc_GH7P_4461_MONOMER.
- ethanol + phosphate <=> ethyl phosphate(2-) + H2O in the intracellular. MNXR23435_i (EC 3.1.3.1), encoded by MetaCyc_GH7P_3037_MONOMER or MetaCyc_GH7P_408_MONOMER.
- S-adenosyl-L-homocysteine + cobalt-precorrin-5A <=> S-adenosyl-L-methionine + cobalt-precorrin-4 in the intracellular. MNXR37817_i (EC 2.1.1.133), no gene assigned.
- H(+) + S-adenosyl-L-methionine + cobalt-precorrin-3 <=> S-adenosyl-L-homocysteine + cobalt-precorrin-4 in the intracellular. MNXR37816_i (EC 2.1.1.131), no gene assigned.
- H(+) + S-adenosyl-L-homocysteine + cobalt-precorrin-3 <=> S-adenosyl-L-methionine + cobalt-precorrin-2 in the intracellular. MNXR37815_i (EC 2.1.1.151), no gene assigned.
- H(+) + 5-methylcytosine1407 in 16S rRNA + S-adenosyl-L-homocysteine <=> cytosine1407 in 16S rRNA + S-adenosyl-L-methionine in the intracellular. MNXR57392_i (EC 2.1.1.178), encoded by MetaCyc_GH7P_2049_MONOMER.
- S-adenosyl-L-homocysteine + a methylated methyl acceptor <=> S-adenosyl-L-methionine + a demethylated methyl acceptor in the intracellular. MNXR49698_i (EC 2.1.1.-), no gene assigned.
- trans-aconitate(3-) + S-adenosyl-L-methionine <=> S-adenosyl-L-homocysteine + (2E)-3-(methoxycarbonyl)pent-2-enedioate(2-) in the intracellular. S-adenosyl-L-methionine:(E)-prop-1-ene-1,2,3-tricarboxylate 2'-O-methyltransferase (EC 2.1.1.144), encoded by MetaCyc_GH7P_1706_MONOMER.
- H(+) + 2-O-methylguanosine2251 in 23S rRNA + S-adenosyl-L-homocysteine <=> guanosine2251 in 23S rRNA + S-adenosyl-L-methionine in the intracellular. MNXR62408_i (EC 2.1.1.185), encoded by MetaCyc_GH7P_4721_MONOMER.
- H(+) + pyruvate + a [pyruvate dehydrogenase E2 protein] N6-lipoyl-L-lysine <=> CO(2) + a [pyruvate dehydrogenase E2 protein] N6-S-acetyldihydrolipoyl-L-lysine in the intracellular. MNXR24112_i (EC 1.2.4.1), encoded by MetaCyc_GH7P_938_MONOMER or MetaCyc_GH7P_115_MONOMER.
- Thiamine diphosphate + a [pyruvate dehydrogenase E2 protein] N6-S-acetyldihydrolipoyl-L-lysine <=> a [pyruvate dehydrogenase E2 protein] N6-lipoyl-L-lysine + 2-Hydroxyethyl-ThPP in the intracellular. MNXR62612_i, encoded by MetaCyc_GH7P_938_MONOMER or MetaCyc_GH7P_115_MONOMER.
- CoA + 3-methyl-2-oxobutanoate + NAD(+) <=> NADH(2-) + CO(2) + isobutyryl-CoA in the intracellular. 3-methyl-2-oxobutanoate:NAD+ oxidoreductase (CoA-mehtylpropanoylating) (EC 1.2.1.25), no gene assigned.
- H(+) + a 2(R)-hydroperoxy fatty acid <=> CO(2) + H2O + fatty aldehyde in the intracellular. MNXR63219_i, no gene assigned.
- 2 H(+) + urea-1-carboxylate + ADP + phosphate <=> urea + CO(2) + H2O + ATP in the intracellular. MNXR11510_i (EC 6.3.4.6), no gene assigned.
- NADH(2-) + 3-ammonio-2-oxopropyl phosphate(1-) + CO(2) <=> 4-(phosphonooxy)-L-threonine + NAD(+) in the intracellular. 4-(phosphonooxy)threonine:NAD oxidoreductase (EC 1.1.1.262), encoded by MetaCyc_GH7P_56_MONOMER.
- H(+) + NADH(2-) + a [2-oxoglutarate dehydrogenase E2 protein] N6-lipoyl-L-lysine <=> a [2-oxoglutarate dehydrogenase E2 protein] N6-dihydrolipoyl-L-lysine + NAD(+) in the intracellular. MNXR22917_i (EC 1.8.1.4), no gene assigned.
- H(+) + NADH(2-) + D-tagaturonate <=> D-altronate + NAD(+) in the intracellular. MNXR4977_i (EC 1.1.1.58), encoded by MetaCyc_GH7P_1708_MONOMER.
- H(+) + NADH(2-) + 2-methylbutanal <=> 2-methylbutan-1-ol + NAD(+) in the intracellular. MNXR22908_i (EC 1.1.1.1), encoded by MetaCyc_GH7P_379_MONOMER or MetaCyc_GH7P_1647_MONOMER or MetaCyc_GH7P_3460_MONOMER or MetaCyc_GH7P_1379_MONOMER or MetaCyc_GH7P_4064_MONOMER.
- H(+) + NADH(2-) + (5-hydroxyindol-3-yl)acetaldehyde <=> NAD(+) + 5-hydroxytryptophol in the intracellular. MNXR21032_i (EC 1.1.1.1), encoded by MetaCyc_GH7P_379_MONOMER or MetaCyc_GH7P_1647_MONOMER or MetaCyc_GH7P_3460_MONOMER or MetaCyc_GH7P_1379_MONOMER or MetaCyc_GH7P_4064_MONOMER.
- H(+) + NADH(2-) + 3-indoleglycolaldehyde <=> NAD(+) + indole-3-glycol in the intracellular. MNXR22689_i (EC 1.1.1.1), encoded by MetaCyc_GH7P_379_MONOMER or MetaCyc_GH7P_1647_MONOMER or MetaCyc_GH7P_3460_MONOMER or MetaCyc_GH7P_1379_MONOMER or MetaCyc_GH7P_4064_MONOMER.
- H(+) + NADH(2-) + 3-methylbutanal <=> isoamylol + NAD(+) in the intracellular. 3-Methylbutanol:NAD(P) oxidoreductase (EC 1.1.1.1, 1.1.1.265), encoded by MetaCyc_GH7P_379_MONOMER or MetaCyc_GH7P_1647_MONOMER or MetaCyc_GH7P_3460_MONOMER or MetaCyc_GH7P_1379_MONOMER or MetaCyc_GH7P_4064_MONOMER.
- phytol + NAD(+) <=> phytenal: C20H38O + NADH(2-) + H(+) in the intracellular. RXN66-478, encoded by MetaCyc_GH7P_379_MONOMER or MetaCyc_GH7P_1647_MONOMER or MetaCyc_GH7P_3460_MONOMER.
- NADH(2-) + H2O <=> (6R)-6beta-hydroxy-1,4,5,6-tetrahydronicotinamide adenine dinucleotide in the intracellular. MNXR22349_i, no gene assigned.
- NADH(2-) + H2O <=> (6S)-6beta-hydroxy-1,4,5,6-tetrahydronicotinamide adenine dinucleotide in the intracellular. MNXR22348_i, no gene assigned.
- H(+) + NADH(2-) + ketone <=> a secondary alcohol + NAD(+) in the intracellular. Secondary_alcohol:NAD+ oxidoreductase (EC 1.1.1.1, 1.1.1.-), encoded by MetaCyc_GH7P_379_MONOMER or MetaCyc_GH7P_1647_MONOMER or MetaCyc_GH7P_3460_MONOMER or MetaCyc_GH7P_1379_MONOMER or MetaCyc_GH7P_4064_MONOMER.
- H(+) + NADH(2-) + 3-methylthiopropanal <=> 3-methylthiopropanol + NAD(+) in the intracellular. MNXR22914_i (EC 1.1.1.1), encoded by MetaCyc_GH7P_379_MONOMER or MetaCyc_GH7P_1647_MONOMER or MetaCyc_GH7P_3460_MONOMER or MetaCyc_GH7P_1379_MONOMER or MetaCyc_GH7P_4064_MONOMER.
- H(+) + NADH(2-) + 3-methoxy-4-hydroxyphenylglycolaldehyde <=> 3-methoxy-4-hydroxyphenylglycol + NAD(+) in the intracellular. MNXR21100_i (EC 1.1.1.1), encoded by MetaCyc_GH7P_379_MONOMER or MetaCyc_GH7P_1647_MONOMER or MetaCyc_GH7P_3460_MONOMER or MetaCyc_GH7P_1379_MONOMER or MetaCyc_GH7P_4064_MONOMER.
- H(+) + NADH(2-) + a trans-octadec-2-enoyl-[acp] <=> a stearoyl-[acp] + NAD(+) in the intracellular. MNXR23934_i (EC 1.3.1.9), encoded by MetaCyc_GH7P_1482_MONOMER.
- H(+) + NADH(2-) + a trans hex-2-enoyl-[acp] <=> a hexanoyl-[acp] + NAD(+) in the intracellular. MNXR23949_i (EC 1.3.1.9), no gene assigned.
- H(+) + NADH(2-) + a trans dodec-2-enoyl-[acp] <=> a dodecanoyl-[acp] + NAD(+) in the intracellular. MNXR23952_i (EC 1.3.1.9), no gene assigned.
- H(+) + NADH(2-) + a trans-Δ2-decenoyl-[acp] <=> a decanoyl-[acp] + NAD(+) in the intracellular. MNXR23951_i (EC 1.3.1.9), no gene assigned.
- H(+) + NADH(2-) + a trans hexadecenoyl-[acp] <=> a palmitoyl-[acp] + NAD(+) in the intracellular. MNXR23954_i (EC 1.3.1.9), no gene assigned.
- H(+) + isobutyryl-CoA + FAD <=> H(+) + FADH2 + methylacrylyl-CoA in the intracellular. MNXR62024_i (EC 1.3.8.-), no gene assigned.
- H2O + methylacrylyl-CoA <=> 3-hydroxy-2-methylpropanoyl-CoA(4-) in the intracellular. MNXR62029_i (EC 4.2.1.17), encoded by MetaCyc_GH7P_1560_MONOMER or MetaCyc_GH7P_1566_MONOMER or MetaCyc_GH7P_4751_MONOMER or MetaCyc_GH7P_1567_MONOMER.
- H(+) + CoA + 3-hydroxy-2-isobutyrate <=> 3-hydroxy-2-methylpropanoyl-CoA(4-) + H2O in the intracellular. 3-Hydroxy-2-methylpropanoyl-CoA hydrolase (EC 3.1.2.4), no gene assigned.
- H2O + (S)-2,3,4,5-tetrahydrodipicolinate(2-) + succinyl-CoA <=> CoA + L-2-succinylamino-6-oxoheptanedioate(3-) in the intracellular. MNXR64196_i (EC 2.3.1.117), encoded by MetaCyc_GH7P_168_MONOMER.
- acetoacetate + butanoyl-CoA <=> butyrate + acetoacetyl-CoA in the intracellular. MNXR61623_i (EC 2.8.3.9), encoded by MetaCyc_GH7P_1656_MONOMER.
- succinate(2-) + oxalyl-CoA(5-) <=> oxalate(2-) + succinyl-CoA in the intracellular. MNXR62056_i (EC 2.8.3.2), no gene assigned.
- CoA + O-succinyl-L-homoserinate(1-) <=> L-homoserine zwitterion + succinyl-CoA in the intracellular. MNXR61980_i (EC 2.3.1.46), encoded by MetaCyc_GH7P_4538_MONOMER.
- ADP + phosphate + succinyl-CoA <=> CoA + succinate(2-) + ATP in the intracellular. MNXR64187_i (EC 6.2.1.5), encoded by MetaCyc_GH7P_748_MONOMER or MetaCyc_GH7P_749_MONOMER.
- H2O + (2Z,4E)-2-hydroxy-6-oxonona-2,4-diene-1,9-dioate <=> H(+) + succinate(2-) + 2-Hydroxy-2,4-pentadienoate in the intracellular. MNXR62034_i (EC 3.7.1.14), encoded by MetaCyc_GH7P_371_MONOMER.
- 2-Hydroxy-2,4-pentadienoate <=> (3Z)-2-oxopent-3-enoate in the intracellular. MNXR63002_i, no gene assigned.
- succinate(2-) + 4-methyl-3-oxoadipyl-CoA <=> 4-methyl-3-oxoadipate + succinyl-CoA in the intracellular. MNXR62144_i (EC 2.8.3.6), encoded by MetaCyc_GH7P_1657_MONOMER.
- (R)-methylmalonyl-CoA <=> succinyl-CoA in the intracellular. MNXR62033_i (EC 5.4.99.2), encoded by MetaCyc_GH7P_3227_MONOMER.
- H(+) + N(2)-succinyl-L-ornithinate(1-) + CoA <=> L-ornithinium(1+) + succinyl-CoA in the intracellular. MNXR63343_i (EC 2.3.1.109), encoded by MetaCyc_GH7P_1954_MONOMER.
- H(+) + CoA + N(2)-(3-carboxylatopropionyl)-L-arginine(1-) <=> L-argininium(1+) + succinyl-CoA in the intracellular. MNXR61879_i (EC 2.3.1.109), encoded by MetaCyc_GH7P_1954_MONOMER.
- 3-oxoadipate + succinyl-CoA <=> 3-oxoadipyl-CoA(5-) + succinate(2-) in the intracellular. MNXR61631_i (EC 2.8.3.6), encoded by MetaCyc_GH7P_1657_MONOMER.
- 2 H(+) + carbamoyl phosphate(2-) + 2 ADP + phosphate <=> NH4(+) + 2 ATP + bicarbonate in the intracellular. R07641 (EC 6.3.4.16, 6.3.5.5), encoded by MetaCyc_GH7P_33_MONOMER or MetaCyc_GH7P_34_MONOMER.
- pyruvate + N-acetyl-alpha-D-mannosamine <=> N-acetylneuraminate in the intracellular. MNXR61854_i (EC 4.1.3.3), encoded by MetaCyc_GH7P_3685_MONOMER.
- pyruvate + hydroxylamine <=> H2O + pyruvate oxime in the intracellular. MNXR22557_i, no gene assigned.
- CoA + N-acetoxyarylamine <=> an N-hydroxy-arylamine + acetyl-CoA(4-) in the intracellular. Acetyl-CoA:N-hydroxyarylamine O-acetyltransferase (EC 2.3.1.118), encoded by MetaCyc_GH7P_1632_MONOMER.
- (6R)-5,10-methylenetetrahydrofolate + H2O <=> formaldehyde + (6S)-5,6,7,8-tetrahydrofolate in the intracellular. R09093, no gene assigned.
- Leu-tRNA(Leu) + protein polypeptide chain <=> L-leucyl-protein + polynucleotide in the intracellular. L-Leucyl-tRNA:protein leucyltransferase (EC 2.3.2.6), encoded by MetaCyc_GH7P_952_MONOMER.
- H2O + N-substituted aminoacyl-tRNA <=> an N-substituted amino acid + polynucleotide in the intracellular. MNXR61873_i (EC 3.1.1.29), encoded by MetaCyc_GH7P_1341_MONOMER.
- polynucleotide <=> tRNA containing 5,6-dihydrouridine in the intracellular. MNXR63853_i, encoded by MetaCyc_GH7P_2412_MONOMER or MetaCyc_GH7P_3722_MONOMER or MetaCyc_GH7P_4582_MONOMER.
- H2O + a phosphoprotein <=> protein polypeptide chain + phosphate in the intracellular. Phosphoprotein phosphohydrolase (EC 3.1.3.16), encoded by MetaCyc_GH7P_2052_MONOMER or MetaCyc_GH7P_3014_MONOMER.
- ATP + protein polypeptide chain <=> a phosphoprotein + ADP in the intracellular. ATP:protein phosphotransferase (EC 2.7.1.13, 2.7.11.1, 2.7.11.10, 2.7.11.11, 2.7.11.12, 2.7.11.13, 2.7.11.17, 2.7.11.21, 2.7.11.22, 2.7.11.24, 2.7.11.25, 2.7.11.30, 2.7.11.8, 2.7.11.9, 2.7.12.1, 2.7.12.2), encoded by MetaCyc_GH7P_1992_MONOMER or MetaCyc_GH7P_4357_MONOMER.
- H(+) + AMP + Thiamine diphosphate <=> ATP + thiamine(1+) in the intracellular. MNXR57101_i (EC 2.7.6.2), no gene assigned.
- H(+) + thiamine(1+) monophosphate(2-) + ADP <=> ATP + thiamine(1+) in the intracellular. MNXR5103_i (EC 2.7.1.89), encoded by MetaCyc_GH7P_1219_MONOMER.
- H2O + thiamine(1+) monophosphate(2-) <=> thiamine(1+) + phosphate in the intracellular. MNXR5047_i (EC 3.1.3.2), encoded by MetaCyc_GH7P_4588_MONOMER.
- nitrite + ferricytochrome <=> nitrate + ferrocytochrome in the intracellular. MNXR62049_i (EC 1.9.6.1), encoded by MetaCyc_GH7P_1635_MONOMER.
- L-canavanine + fumarate(2-) <=> canavaninosuccinate in the intracellular. MNXR22505_i (EC 4.3.2.1), encoded by MetaCyc_GH7P_4478_MONOMER.
- L-cysteine zwitterion + a [ThiI sulfur-carrier protein]-L-cysteine <=> a [ThiI sulfur-carrier protein]-S-sulfanylcysteine + L-alanine zwitterion in the intracellular. MNXR49832_i (EC 2.8.1.7), encoded by MetaCyc_GH7P_1883_MONOMER or MetaCyc_GH7P_1881_MONOMER or MetaCyc_GH7P_2796_MONOMER or MetaCyc_GH7P_3099_MONOMER.
- a ThiI sulfur-carrier protein + AMP + a thiocarboxy-adenylated-[ThiS-Protein] <=> a [ThiI sulfur-carrier protein]-S-sulfanylcysteine + a carboxy-adenylated-[ThiS sulfur-carrier protein] in the intracellular. MNXR24016_i, no gene assigned.
- H(+) + L-cysteine zwitterion + a sulfur acceptor <=> L-alanine zwitterion + S-sulfanyl-[acceptor] in the intracellular. MNXR62633_i (EC 2.8.1.7), encoded by MetaCyc_GH7P_1883_MONOMER or MetaCyc_GH7P_1881_MONOMER or MetaCyc_GH7P_2796_MONOMER or MetaCyc_GH7P_3099_MONOMER.
- (5-hydroxyindol-3-yl)acetaldehyde + L-cysteine zwitterion <=> 5-hydroxyindole thiazolidine carboxylate + H2O in the intracellular. MNXR21031_i, no gene assigned.
- H(+) + HSO(3)(-) <=> HSO(3)(-) in the intracellular. MNXR23192_i, no gene assigned.
- 2 H2O + CTP(3-) <=> H(+) + 2 H(+) + CMP + 2 phosphate in the intracellular. MNXR9881_i (EC 3.6.1.5), no gene assigned.
- UDP-N-acetylmuramoyl-L-alanyl-gamma-D-glutamyl-L-lysyl-D-alanyl-D-alanine(3-) + ditrans,octacis-undecaprenyl phosphate <=> undecaprenyldiphosphonato-N-acetylmuramoyl-L-alanyl-D-gamma-glutamyl-L-lysyl-D-alanyl-D-alanine + UMP(2-) in the intracellular. MNXR36198_i (EC 2.7.8.13), encoded by MetaCyc_GH7P_89_MONOMER.
- H2O + formyl-L-methionyl peptide <=> H(+) + formate + methionyl peptide in the intracellular. Formyl-L-methionyl peptide amidohydrolase (EC 3.5.1.88), encoded by MetaCyc_GH7P_3749_MONOMER or MetaCyc_GH7P_5021_MONOMER.
- H(+) + N(2)-formyl-N(1)-(5-phospho-D-ribosyl)glycinamide(2-) + ADP + phosphate <=> ATP + formate + N(1)-(5-phospho-D-ribosyl)glycinamide(1-) in the intracellular. glycinamide ribonucleotide transformylase (EC 2.1.2.-), encoded by MetaCyc_GH7P_2064_MONOMER.
- H2O + 1-palmitoyl-2-linoleoyl-phosphatidylcholine <=> H(+) + palmitate + 2-18:2(9Z,12Z)-lysophosphatidylcholine in the intracellular. MNXR22144_i (EC 3.1.1.32), no gene assigned.
- H(+) + queuine + a guanine34 in tRNA <=> guanine + queuosine at position 34 of a tRNA in the intracellular. MNXR62085_i (EC 2.4.2.29), encoded by MetaCyc_GH7P_434_MONOMER.
- an epoxyqueuosine34 in tRNA <=> queuosine at position 34 of a tRNA in the intracellular. MNXR49556_i, encoded by MetaCyc_GH7P_4704_MONOMER.
- 5'-deoxy-5'-fluoroadenosine + phosphate <=> 5-fluoro-5-deoxy-D-ribose-1-phosphate + adenine in the intracellular. MNXR21687_i (EC 2.4.2.1), encoded by MetaCyc_GH7P_4962_MONOMER.
- adenine + 2'-(5''-triphosphoribosyl)-3'-dephospho-CoA <=> ATP + 3'-dephospho-CoA(2-) in the intracellular. ATP:3'-dephospho-CoA 5-triphosphoribosyltransferase (EC 2.7.8.25), encoded by MetaCyc_GH7P_630_MONOMER.
- 5'-chloro-5'-deoxyadenosine + phosphate <=> 5-chloro-5-deoxyribose 1-phosphate + adenine in the intracellular. MNXR21667_i (EC 2.4.2.1), encoded by MetaCyc_GH7P_4962_MONOMER.
- uracil + an AP(apurinic or apyrimidinic) site created by glycosylic bond cleavage <=> a DNA with uracil in the intracellular. MNXR24137_i (EC 3.2.2.27), encoded by MetaCyc_GH7P_2848_MONOMER.
- an MDO-6-(glycerophospho)-D-glucose + 1,2-diacyl-sn-glycerol <=> an MDO-O-glucose + sn-glycerol 3-phosphate(2-) in the intracellular. MNXR62064_i (EC 2.7.8.20), encoded by MetaCyc_GH7P_4931_MONOMER.
- hexadecanedioyl-CoA: C37H60N7O19P3S + sn-glycerol 3-phosphate(2-) <=> CoA + 1-C16:0-DCA-2-LPA: C19H35O9P in the intracellular. RXN-13805, encoded by MetaCyc_GH7P_1202_MONOMER or MetaCyc_GH7P_3503_MONOMER.
- sn-glycerol 1-phosphate(2-) + a diacylglycerol prolipoprotein <=> a prolipoprotein + sn-glycerol 3-phosphate(2-) in the intracellular. MNXR63856_i, encoded by MetaCyc_GH7P_3131_MONOMER.
- a prolipoprotein + H2O <=> a cleaved lipoprotein signal peptide + lipoprotein in the intracellular. MNXR61799_i (EC 3.4.23.36), encoded by MetaCyc_GH7P_27_MONOMER.
- H(+) + ADP + 3-(3-sn-phosphatidyl)-sn-glycerol 1-phosphate <=> ATP + sn-glycerol 3-phosphate(2-) in the intracellular. MNXR63889_i, encoded by MetaCyc_GH7P_2361_MONOMER.
- keto-D-fructuronate <=> D-glucuronate in the intracellular. MNXR61965_i (EC 5.3.1.12), encoded by MetaCyc_GH7P_3541_MONOMER.
- a DNA containing 6-O-methylguanine + peptidyl-cysteine <=> DNA (without 6-O-methylguanine) + a protein-S-methyl-L-cysteine in the intracellular. MNXR61487_i (EC 2.1.1.63), encoded by MetaCyc_GH7P_488_MONOMER or MetaCyc_GH7P_2494_MONOMER.
- 2 a biotinylated [BCCP monomer] <=> a biotinylated [BCCP dimer] in the intracellular. MNXR22800_i, no gene assigned.
- isocitrate(3-) <=> citrate in the intracellular. citrate hydroxymutase (EC 4.2.1.3), encoded by EcE24377A_0120 or EcE24377A_0798 or EcE24377A_1478.
- (2S)-2-isopropylmalate(2-) <=> (2R,3S)-3-isopropylmalate(2-) in the intracellular. 3-isopropylmalate dehydratase (EC 4.2.1.33), encoded by EcE24377A_0075 or EcE24377A_0074 or MetaCyc_GH7P_74_MONOMER or MetaCyc_GH7P_75_MONOMER.
- AMP + RNase II substrate with no poly-A tail <=> RNase II poly-A substrate mRNA in the intracellular. MNXR24324_i (EC 3.1.13.1), encoded by MetaCyc_GH7P_1848_MONOMER or MetaCyc_GH7P_3707_MONOMER or MetaCyc_GH7P_3989_MONOMER or MetaCyc_GH7P_1479_MONOMER.
- H2O + 3-β-hydroxyandrost-5-en-17-one 3-sulfate <=> 3 H(+) + dehydroepiandrosterone + sulfate in the intracellular. MNXR38070_i (EC 3.1.6.2), encoded by MetaCyc_GH7P_4292_MONOMER or MetaCyc_GH7P_4293_MONOMER.
- H(+) + phenol + sulfate <=> aryl sulfate + H2O in the intracellular. aryl-sulfate sulfohydrolase (EC 3.1.6.1), encoded by MetaCyc_GH7P_879_MONOMER or MetaCyc_GH7P_2470_MONOMER or MetaCyc_GH7P_4162_MONOMER or MetaCyc_GH7P_4292_MONOMER or MetaCyc_GH7P_4293_MONOMER.
- H2O + phosphatidylglycerophosphate (1-octadecenoyl(9Z), 2-palmitoyl) <=> phosphate + 1-18:1-2-16:0-phosphatidylglycerol in the intracellular. MNXR62919_i (EC 3.1.3.27), no gene assigned.
- H(+) + dTDP + alpha-D-FucNAc4-(1->4)-beta-D-ManNAcA-(1->4)-D-GlcNAc-undecaprenyl diphosphate <=> beta-D-ManNAcA-(1->4)-alpha-D-GlcNAc-1-diphospho-ditrans,octacis-undecaprenol + dTDP-4-acetamido-4,6-dideoxy-D-galactose in the intracellular. MNXR61951_i (EC 2.4.1.-), encoded by MetaCyc_GH7P_4283_MONOMER.
- beta-D-ribopyranose <=> beta-D-ribose in the intracellular. D-ribose pyranase (EC 5.-.-.-, 5.4.99.-, 5.5.1.n1), encoded by MetaCyc_GH7P_4240_MONOMER.
- H2O + xylan <=> alpha-D-xylose in the intracellular. MNXR37949_i (EC 3.2.1.177), encoded by MetaCyc_GH7P_4136_MONOMER.
- CMP + H2O <=> cytidine + phosphate in the intracellular. RXN-14026, encoded by MetaCyc_GH7P_516_MONOMER or MetaCyc_GH7P_3028_MONOMER or MetaCyc_GH7P_4948_MONOMER.
- H2O + Asn-tRNA(Asn) <=> 2 H(+) + L-asparagine zwitterion + tRNA(Asn) in the intracellular. MNXR62606_i (EC 3.1.1.29), encoded by MetaCyc_GH7P_1341_MONOMER.
- H2O + salicyl-6-hydroxy-2-cyclohexene-on-oyl <=> H(+) + salicyl alcohol + 6-hydroxy-2-cyclohexen-one-carboxylate in the intracellular. MNXR22021_i (EC 3.1.1.1), encoded by MetaCyc_GH7P_3866_MONOMER.
- H2O + benzyl-6-hydroxy-2-cyclohexene-on-oyl <=> H(+) + benzyl alcohol + 6-hydroxy-2-cyclohexen-one-carboxylate in the intracellular. MNXR22022_i (EC 3.1.1.1), encoded by MetaCyc_GH7P_3866_MONOMER.
- D-arabinose 5-phosphate <=> D-ribulose 5-phosphate(2-) in the intracellular. D-arabinose-5-phosphate aldose-ketose-isomerase (EC 5.3.1.13), encoded by MetaCyc_GH7P_2976_MONOMER or MetaCyc_GH7P_3663_MONOMER.
- H(+) + D-ribulose 5-phosphate(2-) + ADP <=> ATP + D-ribulose in the intracellular. MNXR4586_i (EC 2.7.1.16, 2.7.1.47), no gene assigned.
- H(+) + N-acetyl-D-glucosamine 6-phosphate + ADP <=> N-acetyl-beta-D-glucosamine + ATP in the intracellular. MNXR20567_i (EC 2.7.1.59), encoded by MetaCyc_GH7P_1232_MONOMER.
- N-acetyl-beta-D-glucosamine + 1,6-anhydro-N-acetyl-beta-muramate <=> N-acetyl-β-D-glucosamine(anhydrous)-N-acetylmuramate + H2O in the intracellular. MNXR63890_i (EC 3.2.1.52), encoded by MetaCyc_GH7P_1220_MONOMER.
- GlcNAc-1,6-anhMurNAc-L-Ala-γ-D-Glu-DAP-D-Ala + H2O <=> N-acetyl-β-D-glucosamine(anhydrous)-N-acetylmuramate + L-alanyl-gamma-D-glutamyl-meso-diaminopimelate-D-alanine in the intracellular. MNXR24228_i (EC 3.5.1.28), encoded by MetaCyc_GH7P_2969_MONOMER or MetaCyc_GH7P_111_MONOMER or MetaCyc_GH7P_934_MONOMER or MetaCyc_GH7P_2702_MONOMER or MetaCyc_GH7P_3120_MONOMER or MetaCyc_GH7P_4707_MONOMER.